Glycolysis / Gluconeogenesis in an organism or community that the file does not name
Subsystem of iCBI665 (maranasgroup/iCTH669), a genome-scale metabolic model of an organism or community that the file does not name. It holds 14 reactions and 24 genes.
The model file names no subsystems; reactions are grouped by the subsystem or pathway that their identifiers have in BiGG, VMH, KEGG or MetaCyc, so a group may be only a fragment of its pathway.

1. Hexokinase (D-glucose:ATP) (HEX1), EC 2.7.1.1, 2.7.1.2
   ATP + D Glucose -> ADP + D glucose 6 phosphate + H plus  (cytosol_0)
   Genes: CLO1313_RS02480_CDS_1 [CLO1313_RS02480] or CLO1313_RS09260_CDS_1 [CLO1313_RS09260]

2. Glucose-6-phosphate isomerase (PGI), EC 5.3.1.9
   D glucose 6 phosphate <-> D fructose 6 phosphate  (cytosol_0)
   Genes: CLO1313_RS10200_CDS_1 [CLO1313_RS10200]

3. L-lactate dehydrogenase (LDH_L), EC 1.1.1.27
   H plus + NADH + Pyruvate -> L Lactate + NAD  (cytosol_0)
   Genes: CLO1313_RS05890_CDS_1 [CLO1313_RS05890] or CLO1313_RS09495_CDS_1 [CLO1313_RS09495]

4. Glyceraldehyde-3-phosphate dehydrogenase (GAPD), EC 1.2.1.12, 1.2.1.59
   Glyceraldehyde3 phosphate + NAD + Phosphate <-> 1 3 Bisphospho D glycerate + H plus + NADH  (cytosol_0)
   Genes: CLO1313_RS10615_CDS_1 [CLO1313_RS10615]

5. Phosphoglycerate kinase (PGK), EC 2.7.2.3
   1 3 Bisphospho D glycerate + ADP -> 3 Phosphoglycerate + ATP  (cytosol_0)
   Genes: CLO1313_RS10610_CDS_1 [CLO1313_RS10610]

6. Phosphoglycerate mutase (PGM), EC 5.4.2.1
   2 Phospho D glycerate <-> 3 Phosphoglycerate  (cytosol_0)
   Genes: CLO1313_RS00415_CDS_1 [CLO1313_RS00415] or CLO1313_RS04190_CDS_1 [CLO1313_RS04190] or CLO1313_RS04935_CDS_1 [CLO1313_RS04935] or CLO1313_RS06455_CDS_1 [CLO1313_RS06455] or CLO1313_RS07660_CDS_1 [CLO1313_RS07660] or CLO1313_RS10600_CDS_1 [CLO1313_RS10600]

7. Enolase (ENO), EC 4.2.1.11
   2 Phospho D glycerate <-> H2O + Phosphoenolpyruvate  (cytosol_0)
   Genes: CLO1313_RS10585_CDS_1 [CLO1313_RS10585]

8. Phosphoenolpyruvate carboxykinase (GTP) (PEPCK_re), EC 4.1.1.32
   CO2 + GDP + Phosphoenolpyruvate <-> GTP + Oxaloacetate  (cytosol_0)
   Genes: CLO1313_RS02095_CDS_1 [CLO1313_RS02095]

9. ATP:beta-D-glucose 6-phosphotransferase (ABGPT), EC 2.7.1.2
   D Glucose + GTP -> D glucose 6 phosphate + GDP + H plus  (cytosol_0)
   Genes: CLO1313_RS02480_CDS_1 [CLO1313_RS02480] or CLO1313_RS09260_CDS_1 [CLO1313_RS09260]

10. Fructose-bisphosphate aldolase (FBA), EC 4.1.2.13
   D fructose 1 6 bisphosphate <-> Glycerone phosphate + Glyceraldehyde3 phosphate  (cytosol_0)
   Genes: CLO1313_RS09480_CDS_1 [CLO1313_RS09480] or CLO1313_RS01210_CDS_1 [CLO1313_RS01210]

11. Triose-phosphate isomerase (TPI), EC 5.3.1.1
   Glyceraldehyde3 phosphate <-> Glycerone phosphate  (cytosol_0)
   Genes: CLO1313_RS10605_CDS_1 [CLO1313_RS10605]

12. Glucose-1-phosphate adenylyltransferase (GLGC), EC 2.7.7.27
   ATP + Glucose 1 phosphate -> ADPglucose + PPi  (cytosol_0)
   Genes: CLO1313_RS03710_CDS_1 [CLO1313_RS03710] or CLO1313_RS03715_CDS_1 [CLO1313_RS03715] or CLO1313_RS00770_CDS_1 [CLO1313_RS00770]

13. Glycogen synthase (ADPGlc) (GLCS1), EC 2.4.1.21
   ADPglucose -> ADP + Glycogen  (cytosol_0)
   Genes: CLO1313_RS04975_CDS_1 [CLO1313_RS04975] or CLO1313_RS09855_CDS_1 [CLO1313_RS09855]

14. Glycogen phosphorylase (GLCP)
   Glycogen + Phosphate -> Glucose 1 phosphate  (cytosol_0)
   Genes: CLO1313_RS10720_CDS_1 [CLO1313_RS10720]